One subsystem of Phycisphaera-mikurensis (paromita98/RECONSTRUCTION-OF-GENOME-SCALE-METABOLIC-MODEL), a genome-scale metabolic model of Phycisphaera mikurensis: 3 reactions and 1 gene.

- H+ + NADH + Maleylacetate → NAD + 3-Oxoadipate in the cytosol. 3-oxoadipate:NAD+ oxidoreductase (EC 1.3.1.32), encoded by NC_017080_1_3040676_3042100.
- H+ + NADPH + Maleylacetate → NADP + 3-Oxoadipate in the cytosol. 3-oxoadipate:NADP+ oxidoreductase (EC 1.3.1.32), encoded by NC_017080_1_3040676_3042100.
- H+ + NADH + 5-Methylmaleylacetate → NAD + 2-Methyl-3-oxoadipate in the cytosol. maleylacetate reductase (EC 1.3.1.32), encoded by NC_017080_1_3040676_3042100.

Subsystem: 3-chlorocatechol degradation II (ortho)